Sulfur metabolism in Corynebacterium diphtheriae (strain HC01)
Subsystem of Path2Models BMID000000141628, a genome-scale metabolic model of Corynebacterium diphtheriae (strain HC01). It holds 5 reactions and 8 genes.
The model assigns no subsystems; reactions are grouped by the KEGG pathway of their KEGG reaction, so a group may be only a fragment of its pathway. Arrows are two-way because the pipeline did not curate directions.

1. O3-acetyl-L-serine:hydrogen-sulfide 2-amino-2-carboxyethyltransferase (MNXR30965_i), EC 2.5.1.47, 2.5.1.49, 2.5.1.65, 4.2.99.8
   acetate + L-cysteine zwitterion <=> O-acetyl-L-serine zwitterion + hydrogen sulfide  (intracellular)
   Genes: CDHC01_1800 or MetaCyc_GHQ6_1850_MONOMER
   KEGG R00897

2. acetyl-CoA:L-serine O-acetyltransferase (MNXR4808_i), EC 2.3.1.30
   CoA + O-acetyl-L-serine zwitterion <=> acetyl-CoA(4-) + L-serine  (intracellular)
   Genes: CDHC01_1801 or MetaCyc_GHQ6_1851_MONOMER
   KEGG R00586

3. 3'-Phospho-5'-adenylyl sulfate 3'-phosphohydrolase (MNXR966_i), EC 3.1.3.7
   H2O + 3'-phosphoadenosine-5'-phosphosulfate <=> adenosine 5'-phosphosulfate + phosphate  (intracellular)
   Genes: CDHC01_0739
   KEGG R00508

4. ATP:adenylylsulfate 3'-phosphotransferase (MNXR513_i), EC 2.7.1.25
   H(+) + 3'-phosphoadenosine-5'-phosphosulfate + ADP <=> adenosine 5'-phosphosulfate + ATP  (intracellular)
   Genes: CDHC01_0739
   KEGG R00509

5. thiosulfate:cyanide sulfurtranserase (MNXR1326_i), EC 2.8.1.1
   H(+) + hydrogen cyanide + trioxidosulfanidosulfate(1-) <=> H(+) + isothiocyanic acid + HSO(3)(-)  (intracellular)
   Genes: MetaCyc_GHQ6_608_MONOMER or MetaCyc_GHQ6_1233_MONOMER or MetaCyc_GHQ6_2047_MONOMER
   KEGG R01931